Arginine biosynthesis in an organism or community that the file does not name
Subsystem of gel_base_model (margu2/iGEL604-GEM), a genome-scale metabolic model of an organism or community that the file does not name. It holds 17 reactions and 22 genes.

- Carbamoyl phosphate + N-Acetylornithine <-> Orthophosphate + N-Acetyl-L-citrulline in the system. carbamoyl-phosphate:N2-acetyl-L-ornithine carbamoyltransferase (EC 2.1.3.9), encoded by IB49_14310. Included by getKEGGModelForOrganism (using HMMs)
- H2O + Urea <-> CO2 + 2 Ammonia in the system. Urea amidohydrolase (EC 3.5.1.5), encoded by IB49_01525 or IB49_01530 or IB49_01535. Included by getKEGGModelForOrganism (using HMMs)
- H2O + NAD+ + L-Glutamate <-> NADH + Ammonia + 2-Oxoglutarate + H+ in the system. L-glutamate:NAD+ oxidoreductase (deaminating) (EC 1.4.1.2, 1.4.1.3, 1.4.1.14), encoded by IB49_02960. Included by getKEGGModelForOrganism (using HMMs)
- H2O + NADP+ + L-Glutamate <-> NADPH + Ammonia + 2-Oxoglutarate + H+ in the system. L-glutamate:NADP+ oxidoreductase (deaminating) (EC 1.4.1.3, 1.4.1.4, 1.4.1.13), encoded by IB49_02960 or IB49_17540. Included by getKEGGModelForOrganism (using HMMs)
- 2-Oxoglutarate + L-Aspartate <-> L-Glutamate + Oxaloacetate in the system. L-Aspartate:2-oxoglutarate aminotransferase (EC 2.6.1.1), encoded by IB49_02630 or IB49_06635. Included by getKEGGModelForOrganism (using HMMs)
- ATP + Ammonia + L-Glutamate <-> ADP + Orthophosphate + L-Glutamine in the system. L-Glutamate:ammonia ligase (ADP-forming) (EC 6.3.1.2), encoded by IB49_16875. Included by getKEGGModelForOrganism (using HMMs)
- H2O + L-Glutamine <-> Ammonia + L-Glutamate in the system. L-glutamine amidohydrolase (EC 1.4.1.13, 1.4.1.14, 1.4.7.1, 3.5.1.2), encoded by IB49_02950 or IB49_02335 or IB49_16005 or IB49_16000 or IB49_11725. Included by getKEGGModelForOrganism (using HMMs)
- Acetyl-CoA + L-Glutamate <-> CoA + N-Acetyl-L-glutamate in the system. acetyl-CoA:L-glutamate N-acetyltransferase (EC 2.3.1.1), encoded by IB49_08965 or IB49_14285 or IB49_05665. Included by getKEGGModelForOrganism (using HMMs)
- L-Glutamate + N-Acetylornithine <-> L-Ornithine + N-Acetyl-L-glutamate in the system. N2-Acetyl-L-ornithine:L-glutamate N-acetyltransferase (EC 2.3.1.35), encoded by IB49_14285. Included by getKEGGModelForOrganism (using HMMs)
- H2O + L-Arginine <-> L-Ornithine + Urea in the system. L-Arginine amidinohydrolase (EC 3.5.3.1), encoded by IB49_11090. Included by getKEGGModelForOrganism (using HMMs)
- L-Ornithine + Carbamoyl phosphate <-> Orthophosphate + L-Citrulline in the system. Carbamoyl-phosphate:L-ornithine carbamoyltransferase (EC 2.1.3.3), encoded by IB49_14310. Included by getKEGGModelForOrganism (using HMMs)
- ATP + L-Aspartate + L-Citrulline <-> Diphosphate + AMP + N-(L-Arginino)succinate in the system. L-Citrulline:L-aspartate ligase (AMP-forming) (EC 6.3.4.5), encoded by IB49_05670. Included by getKEGGModelForOrganism (using HMMs)
- N-(L-Arginino)succinate <-> L-Arginine + Fumarate in the system. 2-(Nomega-L-arginino)succinate arginine-lyase (fumarate-forming) (EC 4.3.2.1), encoded by IB49_05665. Included by getKEGGModelForOrganism (using HMMs)
- 4 Oxygen + 2 L-Arginine + 3 Reduced flavodoxin <-> 4 H2O + 2 L-Citrulline + 2 Nitric oxide + 3 Oxidized flavodoxin in the system. L-arginine,reduced-flavodoxin:oxygen oxidoreductase (nitric-oxide-forming) (EC 1.14.14.47), encoded by IB49_00320. Included by getKEGGModelForOrganism (using HMMs)
- ATP + Urea + HCO3- <-> ADP + Orthophosphate + Urea-1-carboxylate in the system. Urea:carbon-dioxide ligase (ADP-forming) (EC 6.3.4.6), encoded by IB49_18360. Included by getKEGGModelForOrganism (using HMMs)
- 2-Oxoglutarate + N-Acetylornithine <-> L-Glutamate + N-Acetyl-L-glutamate 5-semialdehyde in the system. N2-Acetyl-L-ornithine:2-oxoglutarate aminotransferase (EC 2.6.1.11), encoded by IB49_11235. Included by getKEGGModelForOrganism (using HMMs)
- L-Glutamate + LysW-L-glutamate 5-semialdehyde <-> 2-Oxoglutarate + LysW-L-ornithine in the system. LysW-L-ornithine:2-oxoglutarate 5-aminotransferase (EC 2.6.1.-), encoded by IB49_11235. Included by getKEGGModelForOrganism (using HMMs)

Genes: IB49_01525, IB49_01530, IB49_01535, IB49_02960, IB49_17540, IB49_16875, IB49_02950, IB49_02335, IB49_16005, IB49_16000, IB49_11725, IB49_08965, IB49_14285, IB49_05665, IB49_02630, IB49_06635, IB49_11090, IB49_18360, IB49_14310, IB49_05670, IB49_11235, IB49_00320